Glycosphingolipid biosynthesis - ganglio series in Saccharomonospora viridis (strain ATCC 15386 / DSM 43017 / JCM 3036 / NBRC 12207 / P101)
Subsystem of Path2Models BMID000000140287, a genome-scale metabolic model of Saccharomonospora viridis (strain ATCC 15386 / DSM 43017 / JCM 3036 / NBRC 12207 / P101). It holds 2 reactions and 1 gene.
The model assigns no subsystems; reactions are grouped by the KEGG pathway of their KEGG reaction, so a group may be only a fragment of its pathway. Arrows are two-way because the pipeline did not curate directions.

1. (N-Acetylneuraminyl)-galactosylglucosylceramide N-acetylgalactosaminyltransferase, EC 2.4.1.165, 2.4.1.92
   H(+) + UDP + beta-D-GalNAc-(1->4)-[alpha-Neu5Ac-(2->3)]-beta-D-Gal-(1->4)-beta-D-Glc-(1<->1')-Cer <-> UDP-N-acetyl-alpha-D-galactosamine + alpha-N-acetylneuraminyl-(2->3)-alpha-D-galactosyl-(1->4)-beta-D-glucosyl-(1<->1)-ceramide  (intracellular)
   Genes: Svir_32560
   KEGG R04584, R04615

2. N-Acetyl-D-galactosaminyl-(N-acetylneuraminyl)-D-galactosyl-D- glucosylceramide N-acetylhexosaminohydrolase, EC 3.2.1.52
   H2O + beta-D-GalNAc-(1->4)-[alpha-Neu5Ac-(2->3)]-beta-D-Gal-(1->4)-beta-D-Glc-(1<->1')-Cer <-> N-acetyl-D-galactosamine + alpha-N-acetylneuraminyl-(2->3)-alpha-D-galactosyl-(1->4)-beta-D-glucosyl-(1<->1)-ceramide  (intracellular)
   Genes: Svir_32560
   KEGG R04586, R06004